Nucleotide interconversion in Pseudomonas aeruginosa NCGM2 S1
Subsystem of AGORA2 Pseudomonas aeruginosa NCGM2 S1, a genome-scale metabolic model of Pseudomonas aeruginosa NCGM2 S1, version 2.01. It holds 61 reactions and 37 genes.
Reactions are grouped by the subsystem they have in other AGORA2 strains.

1. Adenylate Kinase (ADK1), EC 2.7.4.3
   AMP + ATP ⇌ 2 ADP  (cytoplasm)
   Genes: 1089456.3.4790_17.peg

2. adenylate kinase (Inorganic triphosphate) (ADK2), EC 2.7.4.3
   AMP + triphosphate(5-) ⇌ ADP + Diphosphate  (cytoplasm)
   Genes: 1089456.5.peg.4798

3. Adentylate Kinase (GTP) (ADK3), EC 2.7.4.10, 2.7.4.4
   AMP + GTP ⇌ ADP + GDP  (cytoplasm)
   Genes: 1089456.3.4790_17.peg

4. Adenylate Cyclase (ADNCYC), EC 4.6.1.1
   ATP → 3,5-cyclic AMP(1-) + Diphosphate  (cytoplasm)
   Genes: 1089456.5.peg.5952 or 1089456.5.peg.6018 or 1089456.5.peg.4314 or 1089456.5.peg.4847

5. ADPribose Diphosphatase (ADPRDP), EC 3.6.1.13
   ADPribose + Water → AMP + 2 proton + alpha-D-Ribose 5-phosphate  (cytoplasm)
   Genes: 1089456.5.peg.553

6. Adenylyl-Selenate Kinase (ADSELK), EC 2.7.1.25
   Adenylylselenate + ATP → 3-Phosphoadenylylselenate + ADP + proton  (cytoplasm)
   Genes: 1089456.5.peg.1153

7. Adenylosuccinate Synthase (ADSS), EC 6.3.4.4
   L-aspartate + GTP + IMP → N6-(1,2-Dicarboxyethyl)-AMP + GDP + 2 proton + hydrogenphosphate  (cytoplasm)
   Genes: 1089456.3.585.peg

8. AMP nucleosidase (AMPN), EC 3.2.2.4
   AMP + Water → Adenine + alpha-D-Ribose 5-phosphate  (cytoplasm)
   Genes: 1089456.5.peg.5153

9. Purine-Nucleoside Phosphorylase (Adenosine) (PUNP1), EC 2.4.2.1
   Adenosine + hydrogenphosphate ⇌ Adenine + alpha-D-Ribose 1-phosphate  (cytoplasm)
   Genes: 1089456.5.peg.300

10. Purine-Nucleoside Phosphorylase (Xanthosine) (PUNP7), EC 2.4.2.-, 2.4.2.1
   hydrogenphosphate + xanthosine ⇌ alpha-D-Ribose 1-phosphate + Xanthine  (cytoplasm)
   Genes: 1089456.5.peg.300

11. Ap4A hydrolase (AP4AH), EC 3.6.1.41
   P(1),P(4)-bis(5-adenosyl) tetraphosphate(4-) + Water → 2 ADP + 2 proton  (cytoplasm)
   Genes: 1089456.5.peg.5573

12. 3, 5-Bisphosphate Nucleotidase (BPNT), EC 3.1.3.7, 3.1.3.97
   Water + adenosine 3,5-bismonophosphate(4-) → AMP + hydrogenphosphate  (cytoplasm)
   Genes: 1089456.5.peg.5914

13. Cytidylate Kinase (CMP) (CYTK1), EC 2.7.4.14, 2.7.4.25
   ATP + CMP ⇌ ADP + CDP  (cytoplasm)
   Genes: 1089456.5.peg.4255

14. adenylate kinase (CTP) (ADK5)
   AMP + CTP ⇌ ADP + CDP  (cytoplasm)
   Genes: 1089456.3.4790_17.peg

15. Nucleoside-Diphosphate Kinase (ATP:CDP) (NDPK3), EC 2.7.4.6
   ATP + CDP ⇌ ADP + CTP  (cytoplasm)
   Genes: 1089456.5.peg.4976

16. dCTP deaminase (DCTPD2), EC 3.5.4.13
   CTP + Water + proton → Ammonium + UTP  (cytoplasm)
   Genes: 1089456.5.peg.4601

17. CTP Synthase (NH3) (CTPS1), EC 6.3.4.2
   ATP + Ammonium + UTP → ADP + CTP + 2 proton + hydrogenphosphate  (cytoplasm)
   Genes: 1089456.5.peg.4749

18. ribonucleoside-triphosphate reductase (CTP) (RNTR3), EC 1.17.4.2
   CTP + Reduced thioredoxin → dCTP + Water + Oxidized thioredoxin  (cytoplasm)
   Genes: 1089456.5.peg.2821

19. adenylate kinase (dCTP) (ADK8)
   AMP + dCTP ⇌ ADP + dCDP  (cytoplasm)
   Genes: 1089456.3.4790_17.peg

20. Cytidylate Kinase (dCMP) (CYTK2), EC 2.7.4.13, 2.7.4.14, 2.7.4.25
   ATP + dCMP ⇌ ADP + dCDP  (cytoplasm)
   Genes: 1089456.5.peg.4255

21. Nucleoside-Diphosphate Kinase (ATP:dCDP) (NDPK7), EC 2.7.4.6
   ATP + dCDP ⇌ ADP + dCTP  (cytoplasm)
   Genes: 1089456.5.peg.4976

22. dCTP deaminase (DCTPD), EC 3.5.4.13
   dCTP + Water + proton → dUTP + Ammonium  (cytoplasm)
   Genes: 1089456.5.peg.4601

23. adenylate kinase (dUTP) (ADK11)
   AMP + dUTP ⇌ ADP + dUDP  (cytoplasm)
   Genes: 1089456.3.4790_17.peg

24. Nucleoside-Diphosphate Kinase (ATP:dUDP) (NDPK6), EC 2.7.4.6
   ATP + dUDP ⇌ ADP + dUTP  (cytoplasm)
   Genes: 1089456.5.peg.4976

25. ATP:dUMP Phosphotransferase (URIDK3), EC 3.2.1.18
   ATP + dUMP ⇌ ADP + dUDP  (cytoplasm)
   Genes: 1089456.5.peg.4766

26. Nucleoside-Diphosphate Kinase (ATP:UDP) (NDPK2), EC 2.7.4.6
   ATP + UDP ⇌ ADP + UTP  (cytoplasm)
   Genes: 1089456.3.4969_16.peg

27. ribonucleoside-triphosphate reductase (UTP) (RNTR4), EC 1.17.4.2
   Reduced thioredoxin + UTP → dUTP + Water + Oxidized thioredoxin  (cytoplasm)
   Genes: 1089456.5.peg.2821

28. Uridine triphosphate:AMP phosphotransferase (UTPATPT), EC 2.7.4.10
   AMP + UTP ⇌ ADP + UDP  (cytoplasm)
   Genes: 1089456.3.4790_17.peg

29. Ribonucleoside-Diphosphate Reductase (CDP) (RNDR3), EC 1.17.4.1
   CDP + Reduced thioredoxin → dCDP + Water + Oxidized thioredoxin  (cytoplasm)
   Genes: 1089456.5.peg.2009 or 1089456.5.peg.2010

30. Deoxyadenosine Deaminase (DADA), EC 3.5.4.4
   2-deoxyadenosine + Water + proton → Deoxyinosine + Ammonium  (cytoplasm)
   Genes: 1089456.5.peg.158

31. Deoxyguanylate Kinase (dGMP:ATP) (DGK1), EC 2.7.4.12, 2.7.4.13, 2.7.4.8
   ATP + dGMP ⇌ ADP + dGDP  (cytoplasm)
   Genes: 1089456.5.peg.6084 or 1089456.5.peg.4490

32. adenylate kinase (dGTP) (ADK9)
   AMP + dGTP ⇌ ADP + dGDP  (cytoplasm)
   Genes: 1089456.3.4790_17.peg

33. Nucleoside-Diphosphate Kinase (ATP:dGDP) (NDPK5), EC 2.7.4.6
   ATP + dGDP ⇌ ADP + dGTP  (cytoplasm)
   Genes: 1089456.5.peg.4976

34. Deoxyuridine Phosphorylase (DURIPP), EC 2.4.2.1, 2.4.2.2, 2.4.2.3, 2.4.2.4
   Deoxyuridine + hydrogenphosphate ⇌ 2-Deoxy-D-ribose 1-phosphate + uracil  (cytoplasm)
   Genes: 1089456.5.peg.300

35. Guanosine ribohydrolase (GNNUC), EC 3.2.2.1
   Guanosine + Water → Guanine + D-ribose  (cytoplasm)
   Genes: 1089456.5.peg.151

36. IMP Dehydrogenase (IMPD), EC 1.1.1.205
   Water + IMP + Nicotinamide adenine dinucleotide → proton + Nicotinamide adenine dinucleotide - reduced + Xanthosine 5-phosphate  (cytoplasm)
   Genes: 1089456.3.4928_19.peg

37. GMP Synthase (GMPS2), EC 6.3.5.2
   ATP + L-glutamine + Water + Xanthosine 5-phosphate → AMP + L-glutamate + GMP + 2 proton + Diphosphate  (cytoplasm)
   Genes: 1089456.3.4929_17.peg

38. Guanylate Kinase (GMP:ATP) (GK1), EC 2.7.4.8
   ATP + GMP ⇌ ADP + GDP  (cytoplasm)
   Genes: 1089456.5.peg.6084 or 1089456.5.peg.4490

39. guanylate kinase (GMPdATP) (GK2), EC 2.7.4.8
   dATP + GMP ⇌ dADP + GDP  (cytoplasm)
   Genes: 1089456.5.peg.6084 or 1089456.5.peg.4490

40. adenylate kinase (dATP) (ADK7)
   AMP + dATP ⇌ ADP + dADP  (cytoplasm)
   Genes: 1089456.3.4790_17.peg

41. Nucleoside-Diphosphate Kinase (ATP:dADP) (NDPK8), EC 2.7.4.6
   ATP + dADP ⇌ ADP + dATP  (cytoplasm)
   Genes: 1089456.5.peg.4976

42. ATP:AMP Phosphotransferase Ec:2.7.4.11 (r0345)
   ATP + dAMP(2-) ⇌ ADP + dADP  (cytoplasm)
   Genes: 1089456.5.peg.4798

43. Inosine hydrolase (INSH), EC 3.2.2.8
   Water + Inosine → Hypoxanthine + D-ribose  (cytoplasm)
   Genes: 1089456.5.peg.151

44. hypoxanthine dehydrogenase (HXAND), EC 1.17.1.4
   Water + Hypoxanthine + Nicotinamide adenine dinucleotide → proton + Nicotinamide adenine dinucleotide - reduced + Xanthine  (cytoplasm)
   Genes: 1089456.5.peg.2391 or 1089456.5.peg.2390 or 1089456.5.peg.2834 or 1089456.5.peg.2391

45. Nucleoside-Diphosphate Kinase (ATP:GDP) (NDPK1), EC 2.7.4.6
   ATP + GDP ⇌ ADP + GTP  (cytoplasm)
   Genes: 1089456.5.peg.4976

46. guanosine-3,5-bis(diphosphate) 3-diphosphatase (PPGPPDP), EC 3.1.7.2
   Water + Guanosine 3,5-bis(diphosphate) → GDP + Diphosphate  (cytoplasm)
   Genes: 1089456.5.peg.6086 or 1089456.5.peg.1700

47. Ribonucleoside-Diphosphate Reductase (ADP) (RNDR1), EC 1.17.4.1
   ADP + Reduced thioredoxin → dADP + Water + Oxidized thioredoxin  (cytoplasm)
   Genes: 1089456.5.peg.2009 or 1089456.5.peg.2010

48. Ribonucleoside-Diphosphate Reductase (GDP) (RNDR2), EC 1.17.4.1
   GDP + Reduced thioredoxin → dGDP + Water + Oxidized thioredoxin  (cytoplasm)
   Genes: 1089456.5.peg.2009 or 1089456.5.peg.2010

49. Ribonucleoside-Diphosphate Reductase (UDP) (RNDR4), EC 1.17.4.1
   Reduced thioredoxin + UDP → dUDP + Water + Oxidized thioredoxin  (cytoplasm)
   Genes: 1089456.5.peg.2009 or 1089456.5.peg.2010

50. ribonucleoside-triphosphate reductase (ATP) (RNTR1), EC 1.17.4.2
   ATP + Reduced thioredoxin → dATP + Water + Oxidized thioredoxin  (cytoplasm)
   Genes: 1089456.5.peg.2821

51. ribonucleoside-triphosphate reductase (GTP) (RNTR2), EC 1.17.4.2
   GTP + Reduced thioredoxin → dGTP + Water + Oxidized thioredoxin  (cytoplasm)
   Genes: 1089456.5.peg.2821

52. Sulfate Adenylyltransferase (SADT), EC 2.7.7.4
   ATP + proton + sulfate → 5-adenylyl sulfate(2-) + Diphosphate  (cytoplasm)
   Genes: 1089456.3.1149_10.peg or 1089456.3.1150_9.peg

53. Adenylyl-Sulfate Kinase (ADSK), EC 2.7.1.25
   5-adenylyl sulfate(2-) + ATP → ADP + proton + Phosphoadenosine phosphosulfate  (cytoplasm)
   Genes: 1089456.3.1150_9.peg

54. Thymidylate Synthase (TMDS), EC 2.1.1.45
   dUMP + 5,10-Methylenetetrahydrofolate → 7,8-Dihydrofolate + dTMP  (cytoplasm)
   Genes: 1089456.3.5834_20.peg

55. DTMP Kinase (DTMPK), EC 2.7.4.12, 2.7.4.13, 2.7.4.9
   ATP + dTMP → ADP + dTDP  (cytoplasm)
   Genes: 1089456.5.peg.4065

56. adenylate kinase (dTTP) (ADK10)
   AMP + dTTP ⇌ ADP + dTDP  (cytoplasm)
   Genes: 1089456.3.4790_17.peg

57. Nucleoside-Diphosphate Kinase (ATP:dTDP) (NDPK4), EC 2.7.4.6
   ATP + dTDP ⇌ ADP + dTTP  (cytoplasm)
   Genes: 1089456.5.peg.4976

58. UMP Kinase (UMPK), EC 2.7.4.14, 2.7.4.22, 2.7.4.4
   ATP + UMP ⇌ ADP + UDP  (cytoplasm)
   Genes: 1089456.5.peg.4766

59. Xanthosine hydrolase (XTSNH), EC 3.2.2.8
   Water + xanthosine → D-ribose + Xanthine  (cytoplasm)
   Genes: 1089456.5.peg.151

60. ITPcytidine 5-phosphotransferase (CYTDK3), EC 2.7.4.14
   Cytidine + ITP(3-) → CMP + proton + IDP(3-)  (cytoplasm)
   Genes: 1089456.5.peg.4255

61. Nucleoside-Diphosphate Kinase (ATP:IDP) (NDPK9), EC 2.7.4.6
   ATP + IDP(3-) ⇌ ADP + ITP(3-)  (cytoplasm)
   Genes: 1089456.5.peg.4976